A KEGG organism pathway
Organism: Glutamicibacter halophytocola (Prokaryotes > Bacteria > Actinomycetota > Glutamicibacter) (part 3 of 7)
Genes are placed on KEGG's reference pathway by orthology. The organism may not use every step.

[Reaction sequence 46]
(1) L-Proline <=> (S)-1-Pyrroline-5-carboxylate. L-Proline + Quinone <=> (S)-1-Pyrroline-5-carboxylate + Hydroquinone (R01253, EC 1.5.5.2). Catalysed by proline dehydrogenase: AOZ07_13065; RHH-type transcriptional regulator, proline utilization regulon repressor / proline dehydrogenase / delta 1-pyrroline-5-carboxylate dehydrogenase: AOZ07_13840.
(2) (S)-1-Pyrroline-5-carboxylate <=> L-Glutamate 5-semialdehyde. L-Glutamate 5-semialdehyde <=> (S)-1-Pyrroline-5-carboxylate + H2O (R03314). Non-enzymatic.
(3) L-Glutamate 5-semialdehyde <=> L-Glutamate. L-Glutamate 5-semialdehyde + NADP+ + H2O <=> L-Glutamate + NADPH + H+ (R13148, EC 1.2.1.88). Catalysed by RHH-type transcriptional regulator, proline utilization regulon repressor / proline dehydrogenase / delta 1-pyrroline-5-carboxylate dehydrogenase: AOZ07_13840.

[Reaction sequence 47 (genes listed for only part of it)]
(1) Palmitoyl-CoA <=> trans-Hexadec-2-enoyl-CoA. Palmitoyl-CoA + FAD <=> trans-Hexadec-2-enoyl-CoA + FADH2 (R01279, EC 1.3.3.6). Catalysed by acyl-CoA oxidase: AOZ07_08305.
(2) trans-Hexadec-2-enoyl-CoA <=> (S)-3-Hydroxyhexadecanoyl-CoA. Reaction R04738. No gene is listed for this step.
(3) (S)-3-Hydroxyhexadecanoyl-CoA <=> 3-Oxopalmitoyl-CoA. Reaction R04737. No gene is listed for this step.
(4) 3-Oxopalmitoyl-CoA <=> Tetradecanoyl-CoA + Acetyl-CoA. Tetradecanoyl-CoA + Acetyl-CoA <=> CoA + 3-Oxopalmitoyl-CoA (R03991, EC 2.3.1.16). Catalysed by acetyl-CoA acyltransferase: AOZ07_11275, AOZ07_10310.
(5) Tetradecanoyl-CoA <=> trans-Tetradec-2-enoyl-CoA. Tetradecanoyl-CoA + FAD <=> trans-Tetradec-2-enoyl-CoA + FADH2 (R03990, EC 1.3.3.6). Catalysed by acyl-CoA oxidase: AOZ07_08305.
(6) trans-Tetradec-2-enoyl-CoA <=> (S)-3-Hydroxytetradecanoyl-CoA. Reaction R04740. No gene is listed for this step.
(7) (S)-3-Hydroxytetradecanoyl-CoA <=> 3-Oxotetradecanoyl-CoA. Reaction R04739. No gene is listed for this step.
(8) 3-Oxotetradecanoyl-CoA <=> Lauroyl-CoA + Acetyl-CoA. Lauroyl-CoA + Acetyl-CoA <=> CoA + 3-Oxotetradecanoyl-CoA (R03858, EC 2.3.1.16). Catalysed by acetyl-CoA acyltransferase: AOZ07_11275, AOZ07_10310.
(9) Lauroyl-CoA <=> 2-trans-Dodecenoyl-CoA. Lauroyl-CoA + FAD <=> 2-trans-Dodecenoyl-CoA + FADH2 (R03857, EC 1.3.3.6). Catalysed by acyl-CoA oxidase: AOZ07_08305.
(10) 2-trans-Dodecenoyl-CoA <=> (S)-3-Hydroxydodecanoyl-CoA. Reaction R04170. No gene is listed for this step.
(11) (S)-3-Hydroxydodecanoyl-CoA <=> 3-Oxododecanoyl-CoA. Reaction R04741. No gene is listed for this step.
(12) 3-Oxododecanoyl-CoA <=> Decanoyl-CoA + Acetyl-CoA. Decanoyl-CoA + Acetyl-CoA <=> CoA + 3-Oxododecanoyl-CoA (R04742, EC 2.3.1.16). Catalysed by acetyl-CoA acyltransferase: AOZ07_11275, AOZ07_10310.
(13) Decanoyl-CoA <=> trans-Dec-2-enoyl-CoA. Decanoyl-CoA + FAD <=> trans-Dec-2-enoyl-CoA + FADH2 (R04754, EC 1.3.3.6). Catalysed by acyl-CoA oxidase: AOZ07_08305.
(14) trans-Dec-2-enoyl-CoA <=> (S)-Hydroxydecanoyl-CoA. Reaction R04744. No gene is listed for this step.
(15) (S)-Hydroxydecanoyl-CoA <=> 3-Oxodecanoyl-CoA. Reaction R04743. No gene is listed for this step.
(16) 3-Oxodecanoyl-CoA <=> Octanoyl-CoA + Acetyl-CoA. Octanoyl-CoA + Acetyl-CoA <=> CoA + 3-Oxodecanoyl-CoA (R03778, EC 2.3.1.16). Catalysed by acetyl-CoA acyltransferase: AOZ07_11275, AOZ07_10310.
(17) Octanoyl-CoA <=> trans-Oct-2-enoyl-CoA. Octanoyl-CoA + FAD <=> trans-Oct-2-enoyl-CoA + FADH2 (R03777, EC 1.3.3.6). Catalysed by acyl-CoA oxidase: AOZ07_08305.
(18) trans-Oct-2-enoyl-CoA <=> (S)-3-Hydroxyoctanoyl-CoA. Reaction R04746. No gene is listed for this step.
(19) (S)-3-Hydroxyoctanoyl-CoA <=> 3-Oxooctanoyl-CoA. Reaction R04745. No gene is listed for this step.
(20) 3-Oxooctanoyl-CoA <=> Hexanoyl-CoA + Acetyl-CoA. Hexanoyl-CoA + Acetyl-CoA <=> CoA + 3-Oxooctanoyl-CoA (R04747, EC 2.3.1.16). Catalysed by acetyl-CoA acyltransferase: AOZ07_11275, AOZ07_10310.
(21) Hexanoyl-CoA <=> trans-Hex-2-enoyl-CoA. Hexanoyl-CoA + FAD <=> trans-Hex-2-enoyl-CoA + FADH2 (R04751, EC 1.3.3.6). Catalysed by acyl-CoA oxidase: AOZ07_08305.
(22) trans-Hex-2-enoyl-CoA <=> (S)-Hydroxyhexanoyl-CoA. Reaction R04749. No gene is listed for this step.
(23) (S)-Hydroxyhexanoyl-CoA <=> 3-Oxohexanoyl-CoA. Reaction R04748. No gene is listed for this step.
(24) 3-Oxohexanoyl-CoA <=> Butanoyl-CoA + Acetyl-CoA. Acetyl-CoA + Butanoyl-CoA <=> CoA + 3-Oxohexanoyl-CoA (R01177, EC 2.3.1.16, 2.3.1.9). Catalysed by acetyl-CoA C-acetyltransferase: AOZ07_08315, AOZ07_09735, AOZ07_11275, AOZ07_14770; acetyl-CoA acyltransferase: AOZ07_11275, AOZ07_10310.
(25) Butanoyl-CoA <=> Crotonoyl-CoA. Butanoyl-CoA + FAD <=> FADH2 + Crotonoyl-CoA (R01175, EC 1.3.3.6). Catalysed by acyl-CoA oxidase: AOZ07_08305.
(26) Crotonoyl-CoA <=> (S)-3-Hydroxybutanoyl-CoA. (S)-3-Hydroxybutanoyl-CoA <=> Crotonoyl-CoA + H2O (R03026, EC 4.2.1.150). Catalysed by short-chain-enoyl-CoA hydratase: AOZ07_00185, AOZ07_12700.
(27) (S)-3-Hydroxybutanoyl-CoA <=> Acetoacetyl-CoA. Reaction R01975. No gene is listed for this step.
(28) Acetoacetyl-CoA <=> Acetyl-CoA. 2 Acetyl-CoA <=> CoA + Acetoacetyl-CoA (R00238, EC 2.3.1.16, 2.3.1.9). Catalysed by acetyl-CoA C-acetyltransferase: AOZ07_08315, AOZ07_09735, AOZ07_11275, AOZ07_14770; acetyl-CoA acyltransferase: AOZ07_11275, AOZ07_10310.

[Reaction sequence 48 (genes listed for only part of it)]
(1) GTP <=> Formamidopyrimidine nucleoside triphosphate. GTP + H2O <=> Formamidopyrimidine nucleoside triphosphate (R00428, EC 3.5.4.16). Catalysed by GTP cyclohydrolase IA: AOZ07_00440.
(2) Formamidopyrimidine nucleoside triphosphate <=> 2,5-Diaminopyrimidine nucleoside triphosphate. Formamidopyrimidine nucleoside triphosphate + H2O <=> 2,5-Diaminopyrimidine nucleoside triphosphate + Formate (R05046, EC 3.5.4.16). Catalysed by GTP cyclohydrolase IA: AOZ07_00440.
(3) 2,5-Diaminopyrimidine nucleoside triphosphate <=> 2,5-Diamino-6-(5'-triphosphoryl-3',4'-trihydroxy-2'-oxopentyl)-amino-4-oxopyrimidine (R05048, EC 3.5.4.16). Catalysed by GTP cyclohydrolase IA: AOZ07_00440.
(4) 2,5-Diamino-6-(5'-triphosphoryl-3',4'-trihydroxy-2'-oxopentyl)-amino-4-oxopyrimidine <=> 7,8-Dihydroneopterin 3'-triphosphate. 7,8-Dihydroneopterin 3'-triphosphate + H2O <=> 2,5-Diamino-6-(5'-triphosphoryl-3',4'-trihydroxy-2'-oxopentyl)-amino-4-oxopyrimidine (R04639, EC 3.5.4.16). Catalysed by GTP cyclohydrolase IA: AOZ07_00440.
(5) 7,8-Dihydroneopterin 3'-triphosphate <=> Dihydroneopterin phosphate. Reaction R04638. No gene is listed for this step.
(6) Dihydroneopterin phosphate <=> 7,8-Dihydroneopterin. Reaction R04621. No gene is listed for this step.
  Alternative to steps 5-6: 7,8-Dihydroneopterin 3'-triphosphate <=> 7,8-Dihydroneopterin. 7,8-Dihydroneopterin 3'-triphosphate + 3 H2O <=> 7,8-Dihydroneopterin + 3 Orthophosphate (R04620, EC 3.1.3.1). Catalysed by alkaline phosphatase D: AOZ07_01945.
(7) 7,8-Dihydroneopterin <=> 6-(Hydroxymethyl)-7,8-dihydropterin. 7,8-Dihydroneopterin <=> Glycolaldehyde + 6-(Hydroxymethyl)-7,8-dihydropterin (R03504, EC 4.1.2.25). Catalysed by dihydroneopterin aldolase / 2-amino-4-hydroxy-6-hydroxymethyldihydropteridine diphosphokinase: AOZ07_00450.
(8) 6-(Hydroxymethyl)-7,8-dihydropterin <=> 6-Hydroxymethyl-7,8-dihydropterin diphosphate. ATP + 6-(Hydroxymethyl)-7,8-dihydropterin <=> AMP + 6-Hydroxymethyl-7,8-dihydropterin diphosphate (R03503, EC 2.7.6.3). Catalysed by dihydroneopterin aldolase / 2-amino-4-hydroxy-6-hydroxymethyldihydropteridine diphosphokinase: AOZ07_00450.
(9) From the product of step 7: 6-(Hydroxymethyl)-7,8-dihydropterin <=> Dihydropteroate. 6-(Hydroxymethyl)-7,8-dihydropterin + 4-Aminobenzoate <=> Dihydropteroate + H2O (R03066, EC 2.5.1.15). Catalysed by dihydropteroate synthase: AOZ07_00445.
(10) From the product of step 8: 6-Hydroxymethyl-7,8-dihydropterin diphosphate <=> Dihydropteroate. 6-Hydroxymethyl-7,8-dihydropterin diphosphate + 4-Aminobenzoate <=> Diphosphate + Dihydropteroate (R03067, EC 2.5.1.15). Catalysed by dihydropteroate synthase: AOZ07_00445.
(11) Dihydropteroate <=> Dihydrofolate. ATP + Dihydropteroate + L-Glutamate <=> ADP + Orthophosphate + Dihydrofolate (R02237, EC 6.3.2.12, 6.3.2.17). Catalysed by dihydrofolate synthase / folylpolyglutamate synthase: AOZ07_09475.
(12) Dihydrofolate <=> Tetrahydrofolate. Tetrahydrofolate + NAD+ <=> Dihydrofolate + NADH + H+ (R00936, EC 1.5.1.3). Catalysed by dihydrofolate reductase: AOZ07_12280. Alternatively: Tetrahydrofolate + NADP+ <=> Dihydrofolate + NADPH + H+ (R00939, EC 1.5.1.3). Catalysed by dihydrofolate reductase: AOZ07_12280.

[Reaction sequence 49 (genes listed for only part of it)]
(1) L-Glutamate <=> L-Glutamyl-tRNA(Glu). tRNA(Glu) + L-Glutamate + ATP <=> L-Glutamyl-tRNA(Glu) + Diphosphate + AMP (R05578, EC 6.1.1.17). Catalysed by glutamyl-tRNA synthetase: AOZ07_01985, AOZ07_07405.
(2) L-Glutamyl-tRNA(Glu) <=> (S)-4-Amino-5-oxopentanoate. L-Glutamyl-tRNA(Glu) + NADPH + H+ <=> (S)-4-Amino-5-oxopentanoate + tRNA(Glu) + NADP+ (R04109, EC 1.2.1.70). Catalysed by glutamyl-tRNA reductase: AOZ07_11030.
(3) (S)-4-Amino-5-oxopentanoate <=> 5-Aminolevulinate. 5-Aminolevulinate <=> (S)-4-Amino-5-oxopentanoate (R02272, EC 5.4.3.8). Catalysed by glutamate-1-semialdehyde 2,1-aminomutase: AOZ07_10990.
(4) 5-Aminolevulinate <=> Porphobilinogen. 2 5-Aminolevulinate <=> Porphobilinogen + 2 H2O (R00036, EC 4.2.1.24). Catalysed by porphobilinogen synthase: AOZ07_10995.
(5) Porphobilinogen <=> Hydroxymethylbilane. 4 Porphobilinogen + H2O <=> Hydroxymethylbilane + 4 Ammonia (R00084, EC 2.5.1.61). Catalysed by hydroxymethylbilane synthase: AOZ07_11005.
(6) Hydroxymethylbilane <=> Uroporphyrinogen III. Hydroxymethylbilane <=> Uroporphyrinogen III + H2O (R03165, EC 4.2.1.75). Catalysed by uroporphyrinogen-III synthase: AOZ07_11000, AOZ07_14045.
(7) Uroporphyrinogen III <=> Coproporphyrinogen III. Uroporphyrinogen III <=> Coproporphyrinogen III + 4 CO2 (R03197, EC 4.1.1.37). Catalysed by uroporphyrinogen decarboxylase: AOZ07_11025.
(8) Coproporphyrinogen III <=> Protoporphyrinogen IX. Reaction R03220 or R06895. No gene is listed for this step.
(9) Protoporphyrinogen IX <=> Protoporphyrin. Protoporphyrinogen IX + 3 Oxygen <=> Protoporphyrin + 3 Hydrogen peroxide (R03222, EC 1.3.3.4). Catalysed by protoporphyrinogen/coproporphyrinogen III oxidase: AOZ07_01675, AOZ07_11020.
(10) Protoporphyrin <=> Heme. Protoporphyrin + Fe2+ <=> Heme + 2 H+ (R00310, EC 4.98.1.1). Catalysed by protoporphyrin/coproporphyrin ferrochelatase: AOZ07_01920, AOZ07_11010.

[Reaction sequence 50 (genes listed for only part of it)]
(1) GTP <=> 2,5-Diamino-6-(5-phospho-D-ribosylamino)pyrimidin-4(3H)-one. GTP + 4 H2O <=> Formate + 2,5-Diamino-6-(5-phospho-D-ribosylamino)pyrimidin-4(3H)-one + 2 Orthophosphate (R00425, EC 3.5.4.25). Catalysed by 3,4-dihydroxy 2-butanone 4-phosphate synthase / GTP cyclohydrolase II: AOZ07_10165.
(2) 2,5-Diamino-6-(5-phospho-D-ribosylamino)pyrimidin-4(3H)-one <=> 5-Amino-6-(5'-phosphoribosylamino)uracil. 2,5-Diamino-6-(5-phospho-D-ribosylamino)pyrimidin-4(3H)-one + H2O <=> 5-Amino-6-(5'-phosphoribosylamino)uracil + Ammonia (R03459, EC 3.5.4.26). Catalysed by diaminohydroxyphosphoribosylaminopyrimidine deaminase / 5-amino-6-(5-phosphoribosylamino)uracil reductase: AOZ07_10175.
(3) 5-Amino-6-(5'-phosphoribosylamino)uracil <=> 5-Amino-6-(5'-phospho-D-ribitylamino)uracil. 5-Amino-6-(5'-phospho-D-ribitylamino)uracil + NADP+ <=> 5-Amino-6-(5'-phosphoribosylamino)uracil + NADPH + H+ (R03458, EC 1.1.1.193). Catalysed by diaminohydroxyphosphoribosylaminopyrimidine deaminase / 5-amino-6-(5-phosphoribosylamino)uracil reductase: AOZ07_10175.
(4) 5-Amino-6-(5'-phospho-D-ribitylamino)uracil <=> 5-Amino-6-(1-D-ribitylamino)uracil. Reaction R07280. No gene is listed for this step.
(5) New starting compound: D-Ribulose 5-phosphate <=> L-3,4-Dihydroxybutan-2-one 4-phosphate. D-Ribulose 5-phosphate <=> L-3,4-Dihydroxybutan-2-one 4-phosphate + Formate (R07281, EC 4.1.99.12). Catalysed by 3,4-dihydroxy 2-butanone 4-phosphate synthase / GTP cyclohydrolase II: AOZ07_10165.
(6) 5-Amino-6-(1-D-ribitylamino)uracil + L-3,4-Dihydroxybutan-2-one 4-phosphate <=> 6,7-Dimethyl-8-(D-ribityl)lumazine. 5-Amino-6-(1-D-ribitylamino)uracil + L-3,4-Dihydroxybutan-2-one 4-phosphate <=> 6,7-Dimethyl-8-(D-ribityl)lumazine + 2 H2O + Orthophosphate (R04457, EC 2.5.1.78). Catalysed by 6,7-dimethyl-8-ribityllumazine synthase: AOZ07_05020, AOZ07_10160.
(7) 6,7-Dimethyl-8-(D-ribityl)lumazine <=> Riboflavin. 2 6,7-Dimethyl-8-(D-ribityl)lumazine <=> Riboflavin + 5-Amino-6-(1-D-ribitylamino)uracil (R00066, EC 2.5.1.9). Catalysed by riboflavin synthase: AOZ07_10170.
(8) Riboflavin <=> FMN. ATP + Riboflavin <=> ADP + FMN (R00549, EC 2.7.1.26). Catalysed by riboflavin kinase / FMN adenylyltransferase: AOZ07_05425.
(9) FMN <=> FAD. ATP + FMN <=> Diphosphate + FAD (R00161, EC 2.7.7.2). Catalysed by riboflavin kinase / FMN adenylyltransferase: AOZ07_05425.

[Reaction sequence 51 (genes listed for only part of it)]
(1) Chorismate <=> Isochorismate (R01717, EC 5.4.4.2). Catalysed by menaquinone-specific isochorismate synthase: AOZ07_12535.
(2) Isochorismate <=> 2-Succinyl-5-enolpyruvyl-6-hydroxy-3-cyclohexene-1-carboxylate. Isochorismate + 2-Oxoglutarate <=> 2-Succinyl-5-enolpyruvyl-6-hydroxy-3-cyclohexene-1-carboxylate + CO2 (R08165, EC 2.2.1.9). Catalysed by 2-succinyl-5-enolpyruvyl-6-hydroxy-3-cyclohexene-1-carboxylate synthase: AOZ07_12555.
(3) 2-Succinyl-5-enolpyruvyl-6-hydroxy-3-cyclohexene-1-carboxylate <=> (1R,6R)-6-Hydroxy-2-succinylcyclohexa-2,4-diene-1-carboxylate. Reaction R08166. No gene is listed for this step.
(4) (1R,6R)-6-Hydroxy-2-succinylcyclohexa-2,4-diene-1-carboxylate <=> 2-Succinylbenzoate. 2-Succinylbenzoate + H2O <=> (1R,6R)-6-Hydroxy-2-succinylcyclohexa-2,4-diene-1-carboxylate (R04031, EC 4.2.1.113). Catalysed by o-succinylbenzoate synthase: AOZ07_12565.
(5) 2-Succinylbenzoate <=> 2-Succinylbenzoyl-CoA. ATP + 2-Succinylbenzoate + CoA <=> AMP + Diphosphate + 2-Succinylbenzoyl-CoA (R04030, EC 6.2.1.26). Catalysed by o-succinylbenzoate---CoA ligase: AOZ07_12715.
(6) 2-Succinylbenzoyl-CoA <=> 1,4-Dihydroxy-2-naphthoyl-CoA. 2-Succinylbenzoyl-CoA <=> 1,4-Dihydroxy-2-naphthoyl-CoA + H2O (R07263, EC 4.1.3.36). Catalysed by naphthoate synthase: AOZ07_12710.
(7) 1,4-Dihydroxy-2-naphthoyl-CoA <=> 1,4-Dihydroxy-2-naphthoate. 1,4-Dihydroxy-2-naphthoyl-CoA + H2O <=> 1,4-Dihydroxy-2-naphthoate + CoA (R07262, EC 3.1.2.28). Catalysed by 1,4-dihydroxy-2-naphthoyl-CoA hydrolase: AOZ07_17750.
(8) 1,4-Dihydroxy-2-naphthoate + all-trans-Polyprenyl diphosphate <=> Demethylmenaquinol. all-trans-Polyprenyl diphosphate + 1,4-Dihydroxy-2-naphthoate <=> Demethylmenaquinol + Diphosphate + CO2 (R10757, EC 2.5.1.74). Catalysed by 1,4-dihydroxy-2-naphthoate polyprenyltransferase: AOZ07_12720.
(9) Demethylmenaquinol <=> Menaquinol. Demethylmenaquinol + S-Adenosyl-L-methionine <=> Menaquinol + S-Adenosyl-L-homocysteine (R09736, EC 2.1.1.163). Catalysed by demethylmenaquinone methyltransferase / 2-methoxy-6-polyprenyl-1,4-benzoquinol methylase: AOZ07_00690.

[Reaction sequence 52 (genes listed for only part of it)]
(1) L-Aspartate <=> 4-Phospho-L-aspartate. Reaction R00480 (AOZ07_01955), as in step 1 of reaction sequence 7.
(2) 4-Phospho-L-aspartate <=> L-Aspartate 4-semialdehyde. Reaction R02291 (AOZ07_12290), as in step 2 of reaction sequence 7.
(3) L-Aspartate 4-semialdehyde <=> L-Homoserine. Reaction R01773 (AOZ07_06560), as in step 3 of reaction sequence 15. Alternatively: Reaction R01775 (AOZ07_06560), as in step 3 of reaction sequence 15.
(4) L-Homoserine <=> O-Succinyl-L-homoserine. Succinyl-CoA + L-Homoserine <=> CoA + O-Succinyl-L-homoserine (R01777, EC 2.3.1.46). Catalysed by homoserine O-acetyltransferase/O-succinyltransferase: AOZ07_04895.
(5) O-Succinyl-L-homoserine <=> L-Cystathionine. O-Succinyl-L-homoserine + L-Cysteine <=> L-Cystathionine + Succinate (R03260, EC 2.5.1.48). Catalysed by cystathionine gamma-synthase: AOZ07_02710, AOZ07_03875, AOZ07_12390.
(6) From the product of step 3: L-Homoserine <=> O-Phospho-L-homoserine. Reaction R01771 (AOZ07_06570), as in step 4 of reaction sequence 15.
(7) O-Phospho-L-homoserine <=> L-Cystathionine. Reaction R13363. No gene is listed for this step.
(8) L-Cystathionine <=> L-Homocysteine. Reaction R01286. No gene is listed for this step.
(9) L-Homocysteine <=> L-Methionine. 5-Methyltetrahydropteroyltri-L-glutamate + L-Homocysteine <=> Tetrahydropteroyltri-L-glutamate + L-Methionine (R04405, EC 2.1.1.14). Catalysed by 5-methyltetrahydropteroyltriglutamate--homocysteine methyltransferase: AOZ07_03855.

[Reaction sequence 53 (genes listed for only part of it)]
(1) D-Ribulose 1,5-bisphosphate <=> 2-Phosphoglycolate + 3-Phospho-D-glycerate. Reaction R03140. No gene is listed for this step.
(2) 2-Phosphoglycolate <=> Glycolate. 2-Phosphoglycolate + H2O <=> Glycolate + Orthophosphate (R01334, EC 3.1.3.18). Catalysed by phosphoglycolate phosphatase: AOZ07_09910.
(3) Glycolate + Oxygen <=> Glyoxylate + Hydrogen peroxide (R00475, EC 1.1.3.15). Catalysed by glycolate dehydrogenase FAD-linked subunit: AOZ07_02785, AOZ07_13400.
(4) Hydrogen peroxide => Oxygen. 2 Hydrogen peroxide <=> Oxygen + 2 H2O (R00009, EC 1.11.1.6). Catalysed by catalase: AOZ07_07670.
(5) From the product of step 3: Glyoxylate + L-Glutamate <=> 2-Oxoglutarate + Glycine. Glycine + 2-Oxoglutarate <=> Glyoxylate + L-Glutamate (R00372, EC 2.6.1.44, 2.6.1.-). Catalysed by alanine-glyoxylate transaminase / serine-glyoxylate transaminase / serine-pyruvate transaminase: AOZ07_05455; 2-aminoadipate transaminase: AOZ07_14605.
  Alternative to step 5: Glyoxylate <=> Glycine. L-Alanine + Glyoxylate <=> Pyruvate + Glycine (R00369, EC 2.6.1.44, 2.6.1.-). Catalysed by alanine-glyoxylate transaminase / serine-glyoxylate transaminase / serine-pyruvate transaminase: AOZ07_05455; 2-aminoadipate transaminase: AOZ07_14605.
(6) Glycine <=> L-Serine. Reaction R00945 (AOZ07_13505, AOZ07_16515), as in step 4 of reaction sequence 17.
(7) L-Serine + Glyoxylate <=> Hydroxypyruvate + Glycine (R00588, EC 2.6.1.45). Catalysed by alanine-glyoxylate transaminase / serine-glyoxylate transaminase / serine-pyruvate transaminase: AOZ07_05455.
(8) Hydroxypyruvate <=> D-Glycerate. D-Glycerate + NAD+ <=> Hydroxypyruvate + NADH + H+ (R01388, EC 1.1.1.26). Catalysed by glyoxylate reductase: AOZ07_16525.
(9) D-Glycerate <=> 3-Phospho-D-glycerate. Reaction R01514. No gene is listed for this step.
(10) From the product of step 7: Glycine <=> Ammonia. Reaction R01221 (AOZ07_13520, AOZ07_10515, AOZ07_13515, AOZ07_13510), as in step 4 of reaction sequence 32.

[Reaction sequence 54 (genes listed for only part of it)]
(1) L-Glutamyl-tRNA(Glu) <=> (S)-4-Amino-5-oxopentanoate. Reaction R04109 (AOZ07_11030), as in step 2 of reaction sequence 49.
(2) (S)-4-Amino-5-oxopentanoate <=> 5-Aminolevulinate. Reaction R02272 (AOZ07_10990), as in step 3 of reaction sequence 49.
(3) 5-Aminolevulinate <=> Porphobilinogen. Reaction R00036 (AOZ07_10995), as in step 4 of reaction sequence 49.
(4) Porphobilinogen <=> Hydroxymethylbilane. Reaction R00084 (AOZ07_11005), as in step 5 of reaction sequence 49.
(5) Hydroxymethylbilane <=> Uroporphyrinogen III. Reaction R03165 (AOZ07_11000, AOZ07_14045), as in step 6 of reaction sequence 49.
(6) Uroporphyrinogen III <=> Coproporphyrinogen III. Reaction R03197 (AOZ07_11025), as in step 7 of reaction sequence 49.
(7) Coproporphyrinogen III <=> Coproporphyrin III. Coproporphyrinogen III + 3 Oxygen <=> Coproporphyrin III + 3 Hydrogen peroxide (R04178, EC 1.3.3.15). Catalysed by protoporphyrinogen/coproporphyrinogen III oxidase: AOZ07_01675, AOZ07_11020.
(8) Coproporphyrin III <=> Fe-coproporphyrin III. Fe-coproporphyrin III + 2 H+ <=> Coproporphyrin III + Fe2+ (R11329, EC 4.99.1.9). Catalysed by protoporphyrin/coproporphyrin ferrochelatase: AOZ07_01920, AOZ07_11010.
(9) Fe-coproporphyrin III <=> Heme. Reaction R11522. No gene is listed for this step.

[Reaction sequence 55 (genes listed for only part of it)]
(1) L-Leucine <=> 4-Methyl-2-oxopentanoate. L-Leucine + 2-Oxoglutarate <=> 4-Methyl-2-oxopentanoate + L-Glutamate (R01090, EC 2.6.1.42). Catalysed by branched-chain amino acid aminotransferase: AOZ07_07390.
(2) 4-Methyl-2-oxopentanoate + Enzyme N6-(lipoyl)lysine => [Dihydrolipoyllysine-residue (2-methylpropanoyl)transferase] S-(3-methylbutanoyl)dihydrolipoyllysine. 4-Methyl-2-oxopentanoate + Thiamin diphosphate <=> 3-Methyl-1-hydroxybutyl-ThPP + CO2 (R07601, EC 1.2.4.4). Catalysed by 2-oxoisovalerate dehydrogenase E1 component subunit alpha: AOZ07_05200, AOZ07_12590, AOZ07_14895; 2-oxoisovalerate dehydrogenase E1 component subunit beta: AOZ07_05205, AOZ07_12585, AOZ07_14890. Then: 3-Methyl-1-hydroxybutyl-ThPP + Enzyme N6-(lipoyl)lysine <=> [Dihydrolipoyllysine-residue (2-methylpropanoyl)transferase] S-(3-methylbutanoyl)dihydrolipoyllysine + Thiamin diphosphate (R07602, EC 1.2.4.4). Catalysed by 2-oxoisovalerate dehydrogenase E1 component subunit alpha: AOZ07_05200, AOZ07_12590, AOZ07_14895; 2-oxoisovalerate dehydrogenase E1 component subunit beta: AOZ07_05205, AOZ07_12585, AOZ07_14890.
(3) [Dihydrolipoyllysine-residue (2-methylpropanoyl)transferase] S-(3-methylbutanoyl)dihydrolipoyllysine <=> 3-Methylbutanoyl-CoA + Enzyme N6-(dihydrolipoyl)lysine. 3-Methylbutanoyl-CoA + Enzyme N6-(dihydrolipoyl)lysine <=> CoA + [Dihydrolipoyllysine-residue (2-methylpropanoyl)transferase] S-(3-methylbutanoyl)dihydrolipoyllysine (R04097, EC 2.3.1.168). Catalysed by 2-oxoisovalerate dehydrogenase E2 component (dihydrolipoyl transacylase): AOZ07_05210, AOZ07_12580, AOZ07_14885.
(4) Enzyme N6-(dihydrolipoyl)lysine <=> Enzyme N6-(lipoyl)lysine. Reaction R07618 (AOZ07_10515), as in step 6 of reaction sequence 1.
(5) From the product of step 3: 3-Methylbutanoyl-CoA <=> 3-Methylcrotonyl-CoA. Reaction R04095. No gene is listed for this step.
(6) 3-Methylcrotonyl-CoA <=> 3-Methylglutaconyl-CoA. ATP + 3-Methylcrotonyl-CoA + HCO3- <=> ADP + Orthophosphate + 3-Methylglutaconyl-CoA (R04138, EC 6.4.1.4). Catalysed by 3-methylcrotonyl-CoA carboxylase alpha subunit: AOZ07_16845; 3-methylcrotonyl-CoA carboxylase beta subunit: AOZ07_16840.
(7) 3-Methylglutaconyl-CoA <=> (S)-3-Hydroxy-3-methylglutaryl-CoA. Reaction R02085. No gene is listed for this step.
(8) (S)-3-Hydroxy-3-methylglutaryl-CoA <=> Acetoacetate. (S)-3-Hydroxy-3-methylglutaryl-CoA <=> Acetyl-CoA + Acetoacetate (R01360, EC 4.1.3.4). Catalysed by hydroxymethylglutaryl-CoA lyase: AOZ07_07730.

[Reaction sequence 56]
(1) Chorismate <=> Anthranilate. Chorismate + Ammonia <=> Anthranilate + Pyruvate + H2O (R00985, EC 4.1.3.27). Catalysed by anthranilate synthase component I: AOZ07_10120. Alternatively: Chorismate + L-Glutamine <=> Anthranilate + Pyruvate + L-Glutamate (R00986, EC 4.1.3.27). Catalysed by anthranilate synthase component I: AOZ07_10120.
(2) Anthranilate <=> N-(5-Phospho-D-ribosyl)anthranilate. N-(5-Phospho-D-ribosyl)anthranilate + Diphosphate <=> Anthranilate + 5-Phospho-alpha-D-ribose 1-diphosphate (R01073, EC 2.4.2.18). Catalysed by anthranilate phosphoribosyltransferase: AOZ07_08545.
(3) N-(5-Phospho-D-ribosyl)anthranilate <=> 1-(2-Carboxyphenylamino)-1-deoxy-D-ribulose 5-phosphate (R03509, EC 5.3.1.24). Catalysed by phosphoribosylanthranilate isomerase: AOZ07_13805; phosphoribosyl isomerase A: AOZ07_05905.
(4) 1-(2-Carboxyphenylamino)-1-deoxy-D-ribulose 5-phosphate <=> Indoleglycerol phosphate. 1-(2-Carboxyphenylamino)-1-deoxy-D-ribulose 5-phosphate <=> Indoleglycerol phosphate + CO2 + H2O (R03508, EC 4.1.1.48). Catalysed by indole-3-glycerol phosphate synthase: AOZ07_10105.
(5) Indoleglycerol phosphate <=> L-Tryptophan. L-Serine + Indoleglycerol phosphate <=> L-Tryptophan + D-Glyceraldehyde 3-phosphate + H2O (R02722, EC 4.2.1.20). Catalysed by tryptophan synthase alpha chain: AOZ07_10095; tryptophan synthase beta chain: AOZ07_10100.

[Reaction sequence 57]
(1) L-Glutamine <=> Carbamoyl phosphate. 2 ATP + L-Glutamine + HCO3- + H2O <=> 2 ADP + Orthophosphate + L-Glutamate + Carbamoyl phosphate (R00575, EC 6.3.5.5). Catalysed by carbamoyl-phosphate synthase large subunit: carB (AOZ07_08800); carbamoyl-phosphate synthase small subunit: AOZ07_08805.
(2) Carbamoyl phosphate <=> N-Carbamoyl-L-aspartate. Carbamoyl phosphate + L-Aspartate <=> Orthophosphate + N-Carbamoyl-L-aspartate (R01397, EC 2.1.3.2). Catalysed by aspartate carbamoyltransferase catalytic subunit: AOZ07_08820.
(3) N-Carbamoyl-L-aspartate <=> (S)-Dihydroorotate. (S)-Dihydroorotate + H2O <=> N-Carbamoyl-L-aspartate (R01993, EC 3.5.2.3). Catalysed by dihydroorotase: AOZ07_08815.
(4) (S)-Dihydroorotate <=> Orotate. (S)-Dihydroorotate + Quinone <=> Orotate + Hydroquinone (R01868, EC 1.3.5.2). Catalysed by dihydroorotate dehydrogenase: AOZ07_08605.
(5) Orotate + 5-Phospho-alpha-D-ribose 1-diphosphate <=> Orotidine 5'-phosphate. Orotidine 5'-phosphate + Diphosphate <=> Orotate + 5-Phospho-alpha-D-ribose 1-diphosphate (R01870, EC 2.4.2.10). Catalysed by orotate phosphoribosyltransferase: AOZ07_01065.
(6) Orotidine 5'-phosphate <=> UMP. Orotidine 5'-phosphate <=> UMP + CO2 (R00965, EC 4.1.1.23). Catalysed by orotidine-5'-phosphate decarboxylase: AOZ07_08795.

[Reaction sequence 58 (genes listed for only part of it)]
(1) Phenylacetic acid <=> Phenylacetyl-CoA. ATP + Phenylacetic acid + CoA <=> AMP + Diphosphate + Phenylacetyl-CoA (R02539, EC 6.2.1.30). Catalysed by phenylacetate-CoA ligase: AOZ07_12660.
(2) Phenylacetyl-CoA <=> 2-(1,2-Epoxy-1,2-dihydrophenyl)acetyl-CoA. Phenylacetyl-CoA + Oxygen + NADPH + H+ <=> 2-(1,2-Epoxy-1,2-dihydrophenyl)acetyl-CoA + H2O + NADP+ (R09838, EC 1.14.13.149). Catalysed by ring-1,2-phenylacetyl-CoA epoxidase subunit PaaA: AOZ07_12625; ring-1,2-phenylacetyl-CoA epoxidase subunit PaaB: AOZ07_12620; ring-1,2-phenylacetyl-CoA epoxidase subunit PaaC: AOZ07_12615; ring-1,2-phenylacetyl-CoA epoxidase subunit PaaD: AOZ07_12610; ring-1,2-phenylacetyl-CoA epoxidase subunit PaaE: AOZ07_12605.
(3) 2-(1,2-Epoxy-1,2-dihydrophenyl)acetyl-CoA <=> 2-Oxepin-2(3H)-ylideneacetyl-CoA. Reaction R09837. No gene is listed for this step.
(4) 2-Oxepin-2(3H)-ylideneacetyl-CoA <=> 3-Oxo-5,6-dehydrosuberyl-CoA semialdehyde. 2-Oxepin-2(3H)-ylideneacetyl-CoA + H2O <=> 3-Oxo-5,6-dehydrosuberyl-CoA semialdehyde (R09836, EC 3.3.2.12). Catalysed by oxepin-CoA hydrolase / 3-oxo-5,6-dehydrosuberyl-CoA semialdehyde dehydrogenase: AOZ07_12680.
(5) 3-Oxo-5,6-dehydrosuberyl-CoA semialdehyde <=> 3-Oxo-5,6-dehydrosuberyl-CoA. 3-Oxo-5,6-dehydrosuberyl-CoA semialdehyde + NADP+ + H2O <=> 3-Oxo-5,6-dehydrosuberyl-CoA + NADPH + H+ (R09820, EC 1.2.1.91). Catalysed by oxepin-CoA hydrolase / 3-oxo-5,6-dehydrosuberyl-CoA semialdehyde dehydrogenase: AOZ07_12680.
(6) 3-Oxo-5,6-dehydrosuberyl-CoA <=> 5-Carboxy-2-pentenoyl-CoA. Reaction R09839. No gene is listed for this step.
(7) 5-Carboxy-2-pentenoyl-CoA <=> (3S)-3-Hydroxyadipyl-CoA. Reaction R06942. No gene is listed for this step.
(8) (3S)-3-Hydroxyadipyl-CoA <=> 3-Oxoadipyl-CoA. (3S)-3-Hydroxyadipyl-CoA + NAD+ <=> 3-Oxoadipyl-CoA + NADH + H+ (R06941, EC 1.1.1.157). Catalysed by 3-hydroxybutyryl-CoA dehydrogenase: AOZ07_03495, AOZ07_09265, AOZ07_12695.
(9) 3-Oxoadipyl-CoA <=> Succinyl-CoA. Succinyl-CoA + Acetyl-CoA <=> CoA + 3-Oxoadipyl-CoA (R00829, EC 2.3.1.16). Catalysed by acetyl-CoA acyltransferase: AOZ07_11275, AOZ07_10310.

[Reaction sequence 59 (genes listed for only part of it)]
(1) L-Lysine <=> 5-Aminopentanamide. L-Lysine + Oxygen <=> 5-Aminopentanamide + CO2 + H2O (R00449, EC 1.13.12.2). Catalysed by lysine 2-monooxygenase: AOZ07_00795.
(2) 5-Aminopentanamide <=> 5-Aminopentanoate. Reaction R02273. No gene is listed for this step.
(3) 5-Aminopentanoate <=> 5-Oxopentanoate. 5-Aminopentanoate + 2-Oxoglutarate <=> 5-Oxopentanoate + L-Glutamate (R02274, EC 2.6.1.48). Catalysed by 4-aminobutyrate aminotransferase / (S)-3-amino-2-methylpropionate transaminase / 5-aminovalerate transaminase: AOZ07_12505.
(4) 5-Oxopentanoate <=> Glutarate. 5-Oxopentanoate + NAD+ + H2O <=> Glutarate + NADH + H+ (R02401, EC 1.2.1.20). Catalysed by succinate-semialdehyde dehydrogenase / glutarate-semialdehyde dehydrogenase: AOZ07_04335, AOZ07_13665, AOZ07_15745.
(5) Glutarate + 2-Oxoglutarate <=> (S)-2-Hydroxyglutarate + Succinate. Reaction R12216. No gene is listed for this step.
(6) (S)-2-Hydroxyglutarate <=> 2-Oxoglutarate. Reaction R12217. No gene is listed for this step.
(7) From the product of step 4: Glutarate <=> Glutaryl-CoA. Reaction R13035. No gene is listed for this step.
(8) Glutaryl-CoA <=> Crotonoyl-CoA. Glutaryl-CoA + Electron-transferring flavoprotein <=> Crotonoyl-CoA + Reduced electron-transferring flavoprotein + CO2 (R02488, EC 1.3.8.6). Catalysed by glutaryl-CoA dehydrogenase: AOZ07_01035, AOZ07_03485, AOZ07_11280, AOZ07_13645.
(9) Crotonoyl-CoA <=> (S)-3-Hydroxybutanoyl-CoA. Reaction R03026 (AOZ07_00185, AOZ07_12700), as in step 26 of reaction sequence 47.
(10) (S)-3-Hydroxybutanoyl-CoA <=> Acetoacetyl-CoA. Reaction R01975. No gene is listed for this step.
(11) Acetoacetyl-CoA <=> Acetyl-CoA. Reaction R00238 (AOZ07_08315, AOZ07_09735, AOZ07_11275, AOZ07_14770, AOZ07_10310), as in step 28 of reaction sequence 47.

[Reaction sequence 60 (genes listed for only part of it)]
(1) Sulfur-carrier protein <=> Adenylyl-[sulfur-carrier protein]. Reaction R07459. No gene is listed for this step.
(2) Adenylyl-[sulfur-carrier protein] <=> Thiocarboxy-[sulfur-carrier protein]. Reaction R07461. No gene is listed for this step.
(3) New starting compound: Glycine <=> Iminoglycine. Glycine + Oxygen <=> Iminoglycine + Hydrogen peroxide (R07463, EC 1.4.3.19). Catalysed by glycine oxidase: AOZ07_11200.

Name of this pathway: Metabolic pathways - Glutamicibacter halophytocola
KEGG pathway gar01100
